Lipopolysaccharide Biosynthesis / Recycling in an organism or community that the file does not name
Subsystem of GCF_001718795.1 (allons42/eBiota), a genome-scale metabolic model of an organism or community that the file does not name. It holds 48 reactions and 41 genes.
The model file names no subsystems; reactions are grouped by the subsystem or pathway that their identifiers have in BiGG, VMH, KEGG or MetaCyc, so a group may be only a fragment of its pathway.

reaction | equation | compartment | EC | gene rule | PMID
KDO(2)-lipid IV A transport via ABC system (periplasm to extracellular) | ATP [cytosol] + H2O [cytosol] + KDO(2)-lipid IV(A) [periplasm] → ADP [cytosol] + H+ [cytosol] + Phosphate [cytosol] + KDO(2)-lipid IV(A) [extracellular space] | several | - | WP_040142006.1 or (WP_040141473.1 and WP_040142004.1 and WP_040142006.1) or (WP_040141473.1 and WP_040142004.1 and WP_040142006.1 and WP_069241658.1) | -
KDO(2)-Lipid IV(A) 3-O-deacetylase (n-C14:0) (extracellular membrane) | H2O + KDO(2)-lipid IV(A) → H+ + 3-hydroxy tetradecanoate (n-C14:0) + KDO(2)-lipid IV(B) | extracellular space | - | WP_040142049.1 | -
3-deoxy -D-manno-octulosonic -acid 8-phosphate synthase | D-Arabinose 5-phosphate + H2O + Phosphoenolpyruvate → 3-Deoxy-D-manno-octulosonate 8-phosphate + Phosphate | cytosol | 2.5.1.55 | WP_038571671.1 or WP_069241533.1 | -
3-deoxy-manno-octulosonate-8-phosphatase | H2O + 3-Deoxy-D-manno-octulosonate 8-phosphate → 3-Deoxy-D-manno-2-octulosonate + Phosphate | cytosol | 3.1.3.45 | WP_069241759.1 | -
3-deoxy-manno-octulosonate cytidylyltransferase | CTP + 3-Deoxy-D-manno-2-octulosonate → CMP-3-deoxy-D-manno-octulosonate + Diphosphate | cytosol | 2.7.7.38 | WP_040141603.1 | -
3-deoxy-D-manno-octulosonic acid transferase | CMP-3-deoxy-D-manno-octulosonate + 2,3,2'3'-Tetrakis(beta-hydroxymyristoyl)-D-glucosaminyl-1,6-beta-D-glucosamine 1,4'-bisphosphate → CMP + H+ + KDO-lipid IV(A) | cytosol | 2.4.99.12 | WP_040143577.1 | -
3-deoxy-D-manno-octulosonic acid transferase | CMP-3-deoxy-D-manno-octulosonate + KDO-lipid IV(A) → CMP + H+ + KDO(2)-lipid IV(A) | cytosol | 2.4.99.13 | WP_040143577.1 | -
Endotoxin Synthesis (lauroyl transferase) | Dodecanoyl-ACP (n-C12:0ACP) + KDO(2)-lipid IV(A) → Acyl carrier protein + KDO(2)-lipid IV(A) with laurate | cytosol | 2.3.1.241 | WP_069241861.1 | -
UDP-N-acetylglucosamine acyltransferase | (R)-3-Hydroxytetradecanoyl-[acyl-carrier protein] + UDP-N-acetyl-D-glucosamine ⇌ Acyl carrier protein + UDP-3-O-(3-hydroxytetradecanoyl)-N-acetylglucosamine | cytosol | 2.3.1.129 | WP_040144477.1 or (WP_004197638.1 and WP_040144477.1) | -
UDP-3-O-acetylglucosamine deacetylase | H2O + UDP-3-O-(3-hydroxytetradecanoyl)-N-acetylglucosamine → Acetate + UDP-3-O-(3-hydroxytetradecanoyl)-D-glucosamine | cytosol | 3.5.1.108 | WP_069241916.1 | -
UDP-3-O-(3-hydroxymyristoyl)glucosamine acyltransferase | (R)-3-Hydroxytetradecanoyl-[acyl-carrier protein] + UDP-3-O-(3-hydroxytetradecanoyl)-D-glucosamine → Acyl carrier protein + H+ + UDP-2,3-bis(3-hydroxytetradecanoyl)glucosamine | cytosol | 2.3.1.191 | WP_040144478.1 | -
Lipid A disaccaride synthase | 2,3-Bis(3-hydroxytetradecanoyl)-beta-D-glucosaminyl 1-phosphate + UDP-2,3-bis(3-hydroxytetradecanoyl)glucosamine → H+ + Lipid A Disaccharide + UDP | cytosol | 2.4.1.182 | WP_069241509.1 | -
Tetraacyldisaccharide 4'kinase | ATP + Lipid A Disaccharide → ADP + H+ + 2,3,2'3'-Tetrakis(beta-hydroxymyristoyl)-D-glucosaminyl-1,6-beta-D-glucosamine 1,4'-bisphosphate | cytosol | 2.7.1.130 | WP_040141598.1 | -
UDP-sugar hydrolase | H2O + UDP-2,3-bis(3-hydroxytetradecanoyl)glucosamine → 2 H+ + 2,3-Bis(3-hydroxytetradecanoyl)-beta-D-glucosaminyl 1-phosphate + UMP | cytosol | 3.6.1.54 | WP_040144535.1 or WP_069241586.1 | -
Endotoxin Synthesis (myristoyl transferase) | KDO(2)-lipid IV(A) with laurate + Myristoyl-ACP (n-C14:0ACP) → Acyl carrier protein + KDO(2)-lipid (A) | cytosol | 2.3.1.243 | - | -
Heptosyltransferase I (LPS core synthesis) | ADP-L-glycero-D-manno-heptose + KDO(2)-lipid (A) → ADP + H+ + Heptosyl-kdo2-lipidA | cytosol | 2.4 | WP_040143575.1 | -
Heptosyltransferase II (LPS core synthesis) | ADP-L-glycero-D-manno-heptose + Heptosyl-kdo2-lipidA → ADP + H+ + Heptosyl-heptosyl-kdo2-lipidA | cytosol | 2 | WP_069241714.1 or WP_069242446.1 | -
Glucosyltransferase (LPS core synthesis) (glucosyl-(1->4Hep1)-heptosyl-(1->3)-heptosyl-(1->5)-kdo2-lipidA) | Heptosyl-heptosyl-kdo2-lipidA + UDPglucose → H+ + UDP + Glucosyl-heptosyl-heptosyl-kdo2-lipidA | cytosol | - | WP_059546385.1 | -
Heptosyltransferase (LPS core synthesis) (heptosyl-(1->3Hep2)-glucosyl-(1->4Hep1)-heptosyl-(1->3)-heptosyl-(1->5)-kdo2-lipidA) | ADP-L-glycero-D-manno-heptose + Glucosyl-heptosyl-heptosyl-kdo2-lipidA → ADP + H+ + Heptosyl-glucosyl-heptosyl-heptosyl-kdo2-lipidA | cytosol | - | WP_174554670.1 | -
Geobacter metallireucens modelified lipid A transport via ABC system (periplasm) | ATP [cytosol] + H2O [cytosol] + Heptosyl-glucosyl-heptosyl-heptosyl-kdo2-lipidA [cytosol] → ADP [cytosol] + H+ [cytosol] + Phosphate [cytosol] + Heptosyl-glucosyl-heptosyl-heptosyl-kdo2-lipidA [periplasm] | several | - | WP_069243491.1 | -
4-amino-4-deoxy-L-arabinotransferase (LPS lipid A modification, periplasmic face of membrane)) | Undecaprenyl phosphate-4-amino-4-deoxy-L-arabinose + Heptosyl-glucosyl-heptosyl-heptosyl-kdo2-lipidA → Undecaprenyl phosphate + 4-Amino-4-deoxy-L-arabinose modified core oligosaccharide lipid A (G. metallireducens, variant 1) | periplasm | - | WP_040144320.1 | -
G. metallireducens core lipid A transport via ABC system (periplasm to extracellular) | ATP [cytosol] + H2O [cytosol] + 4-Amino-4-deoxy-L-arabinose modified core oligosaccharide lipid A (G. metallireducens, variant 1) [periplasm] → ADP [cytosol] + H+ [cytosol] + Phosphate [cytosol] + 4-Amino-4-deoxy-L-arabinose modified core oligosaccharide lipid A (G. metallireducens, variant 1) [extracellular space] | several | - | WP_040142006.1 | -
Geobacter metallireducens Lipid A (variant 1) 3-O-deacetylase (n-C14:0) (extracellular membrane) | H2O + 4-Amino-4-deoxy-L-arabinose modified core oligosaccharide lipid A (G. metallireducens, variant 1) → H+ + 3-hydroxy tetradecanoate (n-C14:0) + 4-Amino-4-deoxy-L-arabinose modified core oligosaccharide lipid B (G. metallireducens, variant 1) | extracellular space | - | WP_040142049.1 | -
Undecaprenyl phosphate transport (cytoplasm to periplasm) | Undecaprenyl phosphate [periplasm] → Undecaprenyl phosphate [cytosol] | several | - | - | -
Galactosyltransferase LPS O antigen biosynthesis | Undecaprenyl phosphate + UDPgalactose → UMP + Undecaprenyl-diphosphate-galactose | cytosol | - | - | -
Rhamnosyl transferase LPS O antigen biosynthesis | DTDP-L-rhamnose + Undecaprenyl-diphosphate-galactose → DTDP + H+ + Undecaprenyl-diphosphate-galactose-rhamnose | cytosol | - | - | -
Mannosyl transferase LPS O antigen biosynthesis | GDP-D-mannose + Undecaprenyl-diphosphate-galactose-rhamnose → GDP + H+ + Undecaprenyl-diphosphate-galactose-rhamnose-mannose | cytosol | - | - | -
Abequosyl transferase LPS O antigen biosynthesis | Undecaprenyl-diphosphate-galactose-rhamnose-mannose + CDP-abequose → CDP + H+ + Undecaprenyl diphosphate galactose-rhamnose-mannose-abequose | cytosol | - | - | -
Undecaprenyl phosphate-L-Ara4FN transferase | Undecaprenyl phosphate + Uridine 5''-diphospho-{beta}-4-deoxy-4-formamido-L-arabinose → Undecaprenyl phosphate-4-amino-4-formyl-L-arabinose + UDP | cytosol | - | WP_069241461.1 | -
Undecaprenyl phosphate-L-Ara4FN formylase | H2O + Undecaprenyl phosphate-4-amino-4-formyl-L-arabinose → Formate + Undecaprenyl phosphate-4-amino-4-deoxy-L-arabinose | cytosol | - | WP_040144325.1 | -
Transport (cytoplasm to periplasm) | Undecaprenyl phosphate-4-amino-4-deoxy-L-arabinose [cytosol] → Undecaprenyl phosphate-4-amino-4-deoxy-L-arabinose [periplasm] | several | - | WP_040144321.1 | -
Lipid A transport via ABC system (periplasm) | ATP [cytosol] + H2O [cytosol] + KDO(2)-lipid (A) [cytosol] → ADP [cytosol] + H+ [cytosol] + Phosphate [cytosol] + KDO(2)-lipid (A) [periplasm] | several | - | WP_069241596.1 or WP_069243491.1 | -
Lipid A transport via ABC system (periplasm to extracellular) | ATP [cytosol] + H2O [cytosol] + KDO(2)-lipid (A) [periplasm] → ADP [cytosol] + H+ [cytosol] + Phosphate [cytosol] + KDO(2)-lipid (A) [extracellular space] | several | - | WP_040142006.1 or (WP_040141473.1 and WP_040142004.1 and WP_040142006.1) or (WP_040141473.1 and WP_040142004.1 and WP_040142006.1 and WP_069241658.1) | -
Lipid A 3-O-deacetylase (n-C14:0) (extracellular membrane) | H2O + KDO(2)-lipid (A) → H+ + 3-hydroxy tetradecanoate (n-C14:0) + KDO(2)-lipid (B) | extracellular space | - | WP_040142049.1 | -
Phosphoethanolamine transferase (c-C16:1) | KDO(2)-lipid (A) + Phosphatidylethanolamine (dihexadec-9enoyl, n-C16:1) → 1,2-Diacyl-sn-glycerol (dihexadec-9-enoyl, n-C16:1) + Phosphoethanolamine KDO(2)-lipid (A) | periplasm | - | - | -
Phosphoethanolamine lipid A transport via ABC system (periplasm to extracellular) | ATP [cytosol] + H2O [cytosol] + Phosphoethanolamine KDO(2)-lipid (A) [periplasm] → ADP [cytosol] + H+ [cytosol] + Phosphate [cytosol] + Phosphoethanolamine KDO(2)-lipid (A) [extracellular space] | several | - | (WP_040141473.1 and WP_040142004.1 and WP_040142006.1) or (WP_040141473.1 and WP_040142004.1 and WP_040142006.1 and WP_069241658.1) | -
Endotoxin Synthesis (palmitoleoyl ACP) | Cis-hexadec-9-enoyl-[acyl-carrier protein] (n-C16:1) + KDO(2)-lipid IV(A) → Acyl carrier protein + KDO(2)-lipid IV(A) with palmitoleoyl | cytosol | - | - | -
Endotoxin Synthesis (myristoyl transferase) | KDO(2)-lipid IV(A) with palmitoleoyl + Myristoyl-ACP (n-C14:0ACP) → Acyl carrier protein + Cold adapted KDO(2)-lipid (A) | cytosol | - | - | -
Lipid (cold) A transport via ABC system (periplasm) | ATP [cytosol] + H2O [cytosol] + Cold adapted KDO(2)-lipid (A) [cytosol] → ADP [cytosol] + H+ [cytosol] + Phosphate [cytosol] + Cold adapted KDO(2)-lipid (A) [periplasm] | several | - | WP_069241596.1 | -
Cold lipid A transport via ABC system (periplasm to extracellular) | ATP [cytosol] + H2O [cytosol] + Cold adapted KDO(2)-lipid (A) [periplasm] → ADP [cytosol] + H+ [cytosol] + Phosphate [cytosol] + Cold adapted KDO(2)-lipid (A) [extracellular space] | several | - | (WP_040141473.1 and WP_040142004.1 and WP_040142006.1) or (WP_040141473.1 and WP_040142004.1 and WP_040142006.1 and WP_069241658.1) | -
Sedoheptulose 7-phosphate isomerase | Sedoheptulose 7-phosphate → D-Glycero-D-manno-heptose 7-phosphate | cytosol | 5.3.1.28 | WP_040143401.1 or WP_059691549.1 or WP_069242882.1 | -
D-glycero-D-manno-heptose 7-phosphate kinase | ATP + D-Glycero-D-manno-heptose 7-phosphate → ADP + D-Glycero-D-manno-heptose 1,7-bisphosphate + H+ | cytosol | - | WP_069241801.1 or WP_083252959.1 | -
D-glycero-D-manno-heptose 1,7-bisphosphate phosphatase | D-Glycero-D-manno-heptose 1,7-bisphosphate + H2O → D-Glycero-D-manno-heptose 1-phosphate + Phosphate | cytosol | - | WP_038570552.1 or WP_040139652.1 | -
D-glycero-D-manno-hepose 1-phosphate adenyltransferase | ATP + D-Glycero-D-manno-heptose 1-phosphate + H+ → ADP-D-glycero-D-manno-heptose + Diphosphate | cytosol | 2.7.7.70 | WP_069241801.1 or WP_083252959.1 | -
ADP-D-glycero-D-manno-heptose epimerase | ADP-D-glycero-D-manno-heptose → ADP-L-glycero-D-manno-heptose | cytosol | 5.1.3.20 | WP_059543826.1 | -
UDP-glucuronate C-4'' decarboxylase | NAD+ + UDP-D-glucuronate → CO2 + NADH + UDP-4-keto-pyranose | cytosol | 1.1.1.305 | WP_059547613.1 | -
UDP-4''-ketopentose:UDP-4-amino-4-deoxy-L-arabinose aminotransferase | L-Glutamate + UDP-4-keto-pyranose ⇌ 2-Oxoglutarate + Uridine 5''-diphospho-{beta}-4-deoxy-4-amino-L-arabinose | cytosol | 2.6.1.87 | WP_069241460.1 | -
UDP-L-Ara4N formyltransferase | 10-Formyltetrahydrofolate + Uridine 5''-diphospho-{beta}-4-deoxy-4-amino-L-arabinose → H+ + 5,6,7,8-Tetrahydrofolate + Uridine 5''-diphospho-{beta}-4-deoxy-4-formamido-L-arabinose | cytosol | 2.1.2.13 | WP_040144324.1 | -